One subsystem of AGORA 1.03 Mogibacterium timidum ATCC 33093, a genome-scale metabolic model of Mogibacterium timidum ATCC 33093: 11 reactions and 16 genes.

1. Carbamoyl-Phosphate Synthase (Glutamine-Hydrolysing), EC 6.3.5.5
   2 ATP + L-glutamine + H2O + Bicarbonate → 2 ADP + Carbamoyl phosphate + L-glutamate(1-) + 2 H+ + phosphate  (cytosol)
   Genes: g.212219.CDS.1490 and unknown gene

2. aspartate carbamoyltransferase, EC 2.1.3.2
   L-aspartate(1-) + Carbamoyl phosphate → N-Carbamoyl-L-aspartate + H+ + phosphate  (cytosol)
   Genes: g.212219.CDS.123 or g.212219.CDS.899

3. Dihydroorotase, EC 3.5.2.3
   (S)-dihydroorotate + H2O ⇌ N-Carbamoyl-L-aspartate + H+  (cytosol)
   Genes: g.212219.CDS.397

4. CTP Synthase (Glutamine), EC 6.3.4.2
   ATP + L-glutamine + H2O + UTP → ADP + CTP + L-glutamate(1-) + 2 H+ + phosphate  (cytosol)

5. dihydoorotic acid dehydrogenase (quinone8)
   (S)-dihydroorotate + Ubiquinone-8 → Orotate + Ubiquinol-8  (cytosol)
   Genes: (g.212219.CDS.133 or g.212219.CDS.257) and g.212219.CDS.300

6. Orotidine-5-phosphate pyrophosphate phosphoribosyltransferase
   Orotate + 5-Phospho-alpha-D-ribose 1-diphosphate → Orotidine 5-phosphate + Diphosphate  (cytosol)
   Genes: g.212219.CDS.234 or g.212219.CDS.608

7. Orotidine-5-Phosphate Decarboxylase, EC 4.1.1.23
   H+ + Orotidine 5-phosphate → CO2 + UMP  (cytosol)
   Genes: g.212219.CDS.848

8. dihydroorotic acid (menaquinone-8)
   (S)-dihydroorotate + Menaquinone 8 → Menaquinol 8 + Orotate  (cytosol)
   Genes: g.212219.CDS.300 and (g.212219.CDS.257 or g.212219.CDS.133)

9. thymidine kinase GTPThymidine
   GTP + Thymidine → dTMP + GDP + H+  (cytosol)

10. Uridine Kinase (ATP:Uridine), EC 2.7.1.213, 2.7.1.48
   ATP + Uridine → ADP + H+ + UMP  (cytosol)

11. yUMP synthetase
   alpha-D-Ribose 5-phosphate + uracil ⇌ H2O + Pseudouridine 5-phosphate  (cytosol)
   Genes: (g.212219.CDS.1379 and g.212219.CDS.1497) or (g.212219.CDS.26 and g.212219.CDS.1613 and unknown genes and (g.212219.CDS.1624 or g.212219.CDS.887) and unknown gene)

Subsystem: Pyrimidine synthesis